bin86.mdl (vicru93/Community-scale-metabolic-modelling-in-AD): Pyruvate metabolism
Organism: an organism or community that the file does not name
6 reactions and 8 genes.
The model file names no subsystems; reactions are grouped by the subsystem or pathway that their identifiers have in BiGG, VMH, KEGG or MetaCyc, so a group may be only a fragment of its pathway.

1. Acetyl phosphate phosphohydrolase (rxn00227_c0), EC 3.6.1.7
   H2O + Acetylphosphate -> Phosphate + Acetate + H+  (cytosol)
   Genes: bin86.fa_assembly.RAST.CDS.1610 or bin86.fa_assembly.RAST.CDS.25
   KEGG R00317; MetaNetX MNXR95427

2. (R)-S-Lactoylglutathione methylglyoxal-lyase (isomerizing) (rxn01834_c0), EC 4.4.1.5
   (R)-S-Lactoylglutathione <-> GSH + 2-Oxopropanal  (cytosol)
   Genes: bin86.fa_assembly.RAST.CDS.1216_mRNA and bin86.fa_assembly.RAST.CDS.1216
   Rhea 19072; KEGG R02530; MetaNetX MNXR100355

3. oxaloacetate carboxy-lyase (pyruvate-forming) (rxn00162_c0), EC 1.1.1.38, 4.1.1.3, 1.1.1.40, 4.1.1.112
   Oxaloacetate + H+ -> CO2 + Pyruvate  (cytosol)
   Genes: bin86.fa_assembly.RAST.CDS.1391 and bin86.fa_assembly.RAST.CDS.1391_mRNA
   Rhea 15642, 15644; KEGG R00217; MetaNetX MNXR102097

4. ATP:pyruvate,phosphate phosphotransferase (rxn00151_c0), EC 2.7.9.1
   ATP + Phosphate + Pyruvate -> PPi + AMP + Phosphoenolpyruvate + 2 H+  (cytosol)
   Genes: bin86.fa_assembly.RAST.CDS.826 and bin86.fa_assembly.RAST.CDS.826_mRNA
   Rhea 10759; KEGG R00206; MetaNetX MNXR103107

5. phosphate:oxaloacetate carboxy-lyase (adding phosphate;phosphoenolpyruvate-forming) (rxn00251_c0), EC 4.1.1.31
   H2O + CO2 + Phosphoenolpyruvate -> Phosphate + Oxaloacetate + H+  (cytosol)
   Rhea 23075; KEGG R00345; MetaNetX MNXR103096

6. (R)-Lactate:NAD+ oxidoreductase (rxn00500_c0), EC 1.1.1.28
   NADH + Pyruvate + H+ -> NAD + D-Lactate  (cytosol)
   Rhea 16372, 16371; KEGG R00704; MetaNetX MNXR101037